# D-Amino acid metabolism - Yersinia enterocolitica subsp. enterocolitica 8081 (serotype 0:8)
KEGG pathway yen00470
Organism: Yersinia enterocolitica subsp. enterocolitica 8081 (serotype 0:8) (Prokaryotes > Bacteria > Enterobacteria > Yersinia)
Derived from the reference map by orthology, which does not show that the pathway is active here.
Class: Metabolism > Metabolism of other amino acids

Reactions
* L-Arginine <=> D-Arginine (R00567, EC 5.1.1.10). Catalysed by amino-acid racemase: YE1289.
* L-Alanine <=> D-Alanine (R00401, EC 5.1.1.1). Catalysed by alanine racemase: dadB (YE2280), alr (YE3848).
* D-Alanine => D-Alanyl-D-alanine. ATP + 2 D-Alanine <=> ADP + Orthophosphate + D-Alanyl-D-alanine (R01150, EC 6.3.2.4). Catalysed by D-alanine-D-alanine ligase: ddlB (YE0674), ddlA (YE3211).
* L-Glutamine <=> D-Glutamine (R00579, EC 5.1.1.10). Catalysed by amino-acid racemase: YE1289.
* D-Glutamine => D-Glutamate. D-Glutamine + H2O <=> D-Glutamate + Ammonia (R01579, EC 3.5.1.2). Catalysed by glutaminase: YE2500, YE3440, YE3691.
* D-Glutamate => UDP-N-acetylmuramoyl-L-alanyl-D-glutamate. ATP + UDP-N-acetylmuramoyl-L-alanine + D-Glutamate <=> ADP + Orthophosphate + UDP-N-acetylmuramoyl-L-alanyl-D-glutamate (R02783, EC 6.3.2.9). Catalysed by UDP-N-acetylmuramoylalanine--D-glutamate ligase: murD (YE0670).
* N-Acetyl-D-glutamate <=> N-Acetyl-L-glutamate (R13097, EC 5.1.1.25). Catalysed by L-Ala-D/L-Glu epimerase / N-acetyl-D-glutamate racemase: YE2112.
* L-Glutamate <=> D-Glutamate (R00260, EC 5.1.1.3). Catalysed by glutamate racemase: murI (YE0140).
* L-Serine <=> D-Serine (R00589, EC 5.1.1.10). Catalysed by amino-acid racemase: YE1289.
* D-Serine <=> Pyruvate. D-Serine <=> Pyruvate + Ammonia (R00221, EC 4.3.1.18). Catalysed by D-serine dehydratase: dsdA (YE0800).
* L-Ornithine <=> D-Ornithine (R00672, EC 5.1.1.10). Catalysed by amino-acid racemase: YE1289.
* D-Phenylalanine => Phenylpyruvate. D-Phenylalanine + H2O + Quinone <=> Phenylpyruvate + Ammonia + Hydroquinone (R01374, EC 1.4.5.1). Catalysed by D-amino-acid dehydrogenase: dadA (YE2281).
* L-Cysteine <=> D-Cysteine (R00903, EC 5.1.1.10). Catalysed by amino-acid racemase: YE1289.
* D-Cysteine => Pyruvate. D-Cysteine + H2O <=> Hydrogen sulfide + Ammonia + Pyruvate (R01874, EC 4.4.1.15). Catalysed by D-cysteine desulfhydrase: YedO (YE2517).
* LL-2,6-Diaminoheptanedioate <=> meso-2,6-Diaminoheptanedioate (R02735, EC 5.1.1.7). Catalysed by diaminopimelate epimerase: dapF (YE0192).
* meso-2,6-Diaminoheptanedioate => L-Lysine. meso-2,6-Diaminoheptanedioate <=> L-Lysine + CO2 (R00451, EC 4.1.1.20). Catalysed by diaminopimelate decarboxylase: lysA (YE3332).
* L-Lysine <=> D-Lysine (R00460, EC 5.1.1.10). Catalysed by amino-acid racemase: YE1289.

Compounds on the reference map, across all species
Pyruvate; L-Glutamate; 2-Oxoglutarate; Oxaloacetate; Glycine; L-Alanine; L-Lysine; L-Aspartate; L-Arginine; L-Glutamine; L-Serine; L-Methionine; L-Ornithine; L-Phenylalanine; Acetaldehyde; L-Cysteine; D-Alanine; Putrescine; L-Histidine; L-Proline; Phenylpyruvate; L-Threonine; D-Glutamate; D-Aspartate; 5-Aminopentanoate; 2,5-Dioxopentanoate; D-Ornithine; N-Acetyl-L-glutamate; LL-2,6-Diaminoheptanedioate; meso-2,6-Diaminoheptanedioate; UDP-N-acetylmuramoyl-L-alanyl-D-glutamate; D-Lysine; D-Serine; D-Proline; D-Arginine; D-Cysteine; D-Glutamine; D-Threonine; D-Methionine; D-Alanyl-D-alanine; 5-Amino-2-oxopentanoic acid; Hydroxyproline; 4-Methylthio-2-oxobutanoic acid; Bacitracin; Cadaverine; D-Lombricine; 5-Oxo-D-proline; D-Phenylalanine; N-Phospho-D-lombricine; 6-Amino-2-oxohexanoate; 2-Amino-4-oxopentanoic acid; cis-4-Hydroxy-D-proline; 1-Pyrroline-2-carboxylate; 5-Guanidino-2-oxopentanoate; 5-D-Glutamyl-D-glutamyl-peptide; (2R,4S)-2,4-Diaminopentanoate; O-D-Alanyl-poly(ribitol phosphate); 1-Pyrroline-4-hydroxy-2-carboxylate; D-Alanyl-alanyl-poly(glycerolphosphate); (2R,5S)-2,5-Diaminohexanoate; N-Acetyl-D-phenylalanine; 2-Amino-5-oxohexanoate; Linatine; 2-Oxo-4-hydroxy-5-aminovalerate; Pyrrole-2-carboxylate; D-Histidine; Staphylopine; (2S)-2-Amino-4-{[(1R)-1-carboxy-2-(1H-imidazol-4-yl)ethyl]amino}butanoate; N-Acetyl-D-glutamate

Related pathways
* Glycolysis / Gluconeogenesis; Citrate cycle (TCA cycle); Alanine, aspartate and glutamate metabolism; Glycine, serine and threonine metabolism; Cysteine and methionine metabolism; Lysine biosynthesis; Lysine degradation; Arginine and proline metabolism; Histidine metabolism; Phenylalanine metabolism; Peptidoglycan biosynthesis; Pyruvate metabolism
